A KEGG organism pathway
Organism: Chlamydia trachomatis RC-F/69 (Prokaryotes > Bacteria > Chlamydiota > Chlamydia)
Projected from a reference pathway through KEGG orthologs, so not all of it need apply to this organism.

Reactions
* Sulfite => Hydrogen sulfide. Hydrogen sulfide + 3 NADP+ + 3 H2O <=> Sulfite + 3 NADPH + 3 H+ (R00858, EC 1.8.1.2). Catalysed by sulfite reductase (NADPH) flavoprotein alpha-component: CTRC69_02295.

The pathway described above: Sulfur cycle - Chlamydia trachomatis RC-F/69
KEGG pathway ctcf01320
Class: Pathway map
